1496.3072.PATRIC.KEGGprot.bhi (csbl/cdifficile_diet_interactions): Purine metabolism
Organism: an organism or community that the file does not name
73 reactions and 84 genes.
The model file names no subsystems; reactions are grouped by the subsystem or pathway that their identifiers have in BiGG, VMH, KEGG or MetaCyc, so a group may be only a fragment of its pathway.
Gene identifiers with a prefix, such as cdf:CD630_17650, appear to be sequence matches in KEGG and can belong to other species.

1. Adp-Ribose Pyrophosphatase, EC 3.6.1.-, 3.6.1.13, 3.6.1.21
   H2O + ADPribose => AMP + ribose-5-phosphate + 2 H+  (cytosol)
   Genes: cdf:CD630_17650 or phy:AJ81_03485 or erwi:GN242_01520 or cdf:CD630_12200 or mla:Mlab_0185

2. 3.6.4.9-RXN, EC 3.6.1.15, 3.6.1.3, 3.6.1.5
   ATP + H2O => ADP + Phosphate + H+  (cytosol)
   Genes: arf:AR1Y2_1817 or csb:CLSA_c42790 or saf:SULAZ_1426 or aaxa:NCTC10138_00241 or dvl:Dvul_0060 or cdc:CD196_1979 or cia:BEN51_12455 or lacs:H4075_07010

3. 5-carboxyamino-1-(5-phospho-D-ribosyl)imidazole carboxymutase, EC 5.4.99.18
   5'-Phosphoribosyl-4-carboxy-5-aminoimidazole => 5-phosphoribosyl-5-carboxyaminoimidazole + H+  (cytosol)
   Genes: apr:Apre_1105 or cdf:CD630_02180

4. 2'-Deoxyinosine-5'-triphosphate pyrophosphohydrolase, EC 3.6.1.-, 3.6.1.19
   dITP + H2O => dIMP + PPi + 2 H+  (cytosol)
   Genes: cst:CLOST_0588 or ntr:B0W44_04475 or fat:DVK85_12320

5. GTP diphosphohydrolase (diphosphate-forming), EC 3.6.1.19, 3.6.1.8
   H2O + GTP => GMP + PPi + 2 H+  (cytosol)
   Genes: cst:CLOST_0588 or ntr:B0W44_04475 or fat:DVK85_12320

6. 5'-AMP nucleotidase, EC 3.1.3.5
   H2O + GMP <=> Phosphate + Guanosine  (cytosol)
   Genes: cck:Ccar_23420 or tco:Theco_1499 or cdc:CD196_2377 or caqu:CAQU_08040

7. Guanosine ribohydrolase, EC 3.2.2.1
   H2O + Guanosine <=> Guanine + beta-D-Ribofuranose  (cytosol)
   Genes: cdc:CD196_1605

8. Guanine Deaminase, EC 3.5.4.3
   H2O + H+ + Guanine => NH3 + XAN  (cytosol)
   Genes: cdc:CD196_1585

9. Xanthine Dehydrogenase, EC 1.1.1.204, 1.17.1.4
   XAN + H2O + NAD <=> Urate + NADH + H+  (cytosol)
   Genes: rob:CK5_30690 or sgp:SpiGrapes_1153 or ssm:Spirs_2729 or mta:Moth_1999 or bsu:BSU32510

10. Urate,Nadh:Oxygen Oxidoreductase (5-Hydroxyisourate Forming), EC 1.14.13.113
   NADH + O2 + H+ + Urate => 5-Hydroxyisourate + H2O + NAD  (cytosol)
   Genes: kgy:EHF36_08190

11. Hypoxanthine:Nad+ Oxidoreductase, EC 1.17.1.4
   HYXN + H2O + NAD <=> NADH + H+ + XAN  (cytosol)
   Genes: rob:CK5_30690 or sgp:SpiGrapes_1153 or ssm:Spirs_2729 or mta:Moth_1999 or bsu:BSU32510

12. Xmp:Pyrophosphate Phosphoribosyltransferase, EC 2.4.2.22, 2.4.2.8
   PRPP + XAN => PPi + H+ + XMP  (cytosol)
   Genes: cdf:CD630_26910 or cdc:CD196_3045 or esg:EsVE80_15250 or cdf:CD630_23300

13. Gmp Synthetase, EC 6.3.4.1, 6.3.5.2
   ATP + NH3 + XMP => PPi + AMP + 3 H+ + GMP  (cytosol)
   Genes: cdc:CD196_0211

14. Guanylate Kinase, EC 2.7.4.8
   ATP + H+ + GMP <=> ADP + GDP  (cytosol)
   Genes: cdf:CD630_25880

15. GMP synthase, EC 6.3.5.2
   H2O + ATP + L-Glutamine + XMP => PPi + AMP + L-Glutamate + 3 H+ + GMP  (cytosol)
   Genes: cdc:CD196_0211

16. Xanthosine 5'-Phosphate Phosphohydrolase, EC 3.1.3.5
   H2O + XMP => Xanthosine + Phosphate  (cytosol)
   Genes: cck:Ccar_23420 or tco:Theco_1499 or cdc:CD196_2377 or caqu:CAQU_08040

17. RXN0-363, EC 3.2.2.1, 3.2.2.8
   H2O + Xanthosine <=> D-Ribose + XAN  (cytosol)
   Genes: cdc:CD196_1605

18. Xanthosine:Orthophosphate Ribosyltransferase, EC 2.4.2.-, 2.4.2.1
   XAN + Ribose 1-phosphate => Phosphate + Xanthosine  (cytosol)
   Genes: ols:Olsu_1422 or cdc:CD196_1084 or cdf:CD630_16600

19. IMP dehydrogenase, EC 1.1.1.205
   H2O + NAD + IMP <=> NADH + H+ + XMP  (cytosol)
   Genes: mru:mru_1208 or mka:MK1600 or mfs:MFS40622_0148 or nir:NSED_00660 or cdf:CD630_23350

20. Diphosphate 5-Phospho-Alpha-D-Ribosyltransferase, EC 2.4.2.22, 2.4.2.7, 2.4.2.8
   PRPP + Guanine => PPi + H+ + GMP  (cytosol)
   Genes: cdf:CD630_26910 or syf:Synpcc7942_2454 or cdf:CD630_27450 or cdc:CD196_3045 or esg:EsVE80_15250 or cdf:CD630_23300

21. Deoxyguanosine:orthophosphate ribosyltransferase, EC 2.4.2.1, 2.4.2.4
   Guanine + deoxyribose-1-phosphate => Phosphate + Deoxyguanosine  (cytosol)
   Genes: ols:Olsu_1422 or cdc:CD196_1084

22. Purine Nucleoside Phosphorylase, EC 2.4.2.1, 2.4.2.15
   Guanine + Ribose 1-phosphate => Phosphate + Guanosine  (cytosol)
   Genes: ols:Olsu_1422 or cdc:CD196_1084 or cdf:CD630_16600

23. Inosinase, EC 3.2.2.1, 3.2.2.2
   H2O + Inosine <=> HYXN + beta-D-Ribofuranose  (cytosol)
   Genes: cdc:CD196_1605

24. Adenine aminohydrolase, EC 3.5.4.2
   Adenine + H2O + H+ <=> NH3 + HYXN  (cytosol)
   Genes: cdc:CD196_1740

25. Hypoxanthine Phosphoribosyltransferase, EC 2.4.2.8
   PRPP + HYXN => PPi + H+ + IMP  (cytosol)
   Genes: cdf:CD630_26910 or cdc:CD196_3045

26. 5'-AMP nucleotidase, EC 3.1.3.5, 3.1.3.99
   H2O + IMP <=> Phosphate + Inosine  (cytosol)
   Genes: cck:Ccar_23420 or tco:Theco_1499 or cdc:CD196_2377 or caqu:CAQU_08040

27. Adenosine Deaminase, EC 3.5.4.4
   Adenosine + H2O + H+ <=> NH3 + Inosine  (cytosol)
   Genes: cdc:CD196_1666

28. ADENYLOSUCCINATE-SYNTHASE-RXN, EC 6.3.4.4
   GTP + L-Aspartate + IMP => Phosphate + GDP + 2 H+ + Adenylosuccinate  (cytosol)
   Genes: cdc:CD196_3468

29. 6-N-(1,2-dicarboxyethyl)AMP AMP-lyase, EC 4.3.2.2
   Adenylosuccinate <=> AMP + Fumarate  (cytosol)
   Genes: cdc:CD196_1197

30. 6-N-(1,2-Dicarboxyethyl)Amp Amp-Lyase, EC 4.3.2.2
   SAICAR <=> Fumarate + AICAR  (cytosol)
   Genes: cdc:CD196_1197

31. 10-Formyltetrahydrofolate:5'-phosphoribosyl-5-amino-4-, EC 2.1.2.3
   10-Formyltetrahydrofolate + AICAR <=> Tetrahydrofolate + FAICAR  (cytosol)
   Genes: lld:P620_08300 or cdc:CD196_0790 or cdc:CD196_0233

32. Phosphoribosylglycinamide Formyltransferase, EC 2.1.2.2
   GAR + 10-Formyltetrahydrofolate <=> N-Formyl-GAR + H+ + Tetrahydrofolate  (cytosol)
   Genes: cdf:CD630_02220

33. Phosphoribosylformylglycinamidine Synthase, EC 6.3.5.3
   H2O + ATP + L-Glutamine + N-Formyl-GAR => 5'-Phosphoribosylformylglycinamidine + ADP + Phosphate + L-Glutamate + H+  (cytosol)
   Genes: hco:LOKO_01542 or cdc:CD196_0235

34. Phosphoribosylformylglycinamidine Cyclo-Ligase, EC 6.3.3.1
   ATP + 5'-Phosphoribosylformylglycinamidine <=> AIR + ADP + Phosphate + H+  (cytosol)
   Genes: cdc:CD196_0231 or erm:EYR00_11420 or clt:CM240_2724 or bpro:PMF13cell1_05378

35. IMP 1,2-hydrolase (decyclizing), EC 2.1.2.3, 3.5.4.10
   FAICAR => IMP + H2O  (cytosol)
   Genes: lld:P620_08300 or cdc:CD196_0790 or cdc:CD196_0233

36. Inosine:Phosphate Alpha-D-Ribosyltransferase, EC 2.4.2.1, 2.4.2.15
   HYXN + Ribose 1-phosphate => Phosphate + Inosine  (cytosol)
   Genes: ols:Olsu_1422 or cdc:CD196_1084 or cdf:CD630_16600

37. Deoxyinosine:orthophosphate ribosyltransferase, EC 2.4.2.1, 2.4.2.4
   HYXN + deoxyribose-1-phosphate => Phosphate + Deoxyinosine  (cytosol)
   Genes: ols:Olsu_1422 or cdc:CD196_1084

38. Deoxyadenosine Aminohydrolase, EC 3.5.4.4
   Deoxyadenosine + H2O + H+ <=> Deoxyinosine + NH3  (cytosol)
   Genes: cdc:CD196_1666

39. N-Ribosyladenine Ribohydrolase, EC 3.2.2.1, 3.2.2.7
   H2O + Adenosine <=> Adenine + beta-D-Ribofuranose  (cytosol)
   Genes: cdc:CD196_1605

40. ADENPRIBOSYLTRAN-RXN, EC 2.4.2.7, 2.4.2.8
   PRPP + Adenine => PPi + AMP + H+  (cytosol)
   Genes: cdf:CD630_26910 or syf:Synpcc7942_2454 or cdf:CD630_27450 or cdc:CD196_3045

41. Purine Nucleoside Phosphorylase, EC 2.4.2.1
   Phosphate + Adenosine <=> Adenine + Ribose 1-phosphate  (cytosol)
   Genes: ols:Olsu_1422 or cdc:CD196_1084 or cdf:CD630_16600

42. Deoxyadenosine:orthophosphate ribosyltransferase, EC 2.4.2.1
   Adenine + deoxyribose-1-phosphate => Phosphate + Deoxyadenosine  (cytosol)
   Genes: ols:Olsu_1422 or cdc:CD196_1084

43. ATP:deoxyadenosine 5'-phosphotransferase, EC 2.7.1.76
   ATP + Deoxyadenosine <=> ADP + H+ + dAMP  (cytosol)

44. 2'-Deoxyadenosine 5'-monophosphate phosphohydrolase, EC 3.1.3.5
   dAMP + H2O => Phosphate + Deoxyadenosine  (cytosol)
   Genes: cck:Ccar_23420 or tco:Theco_1499 or cdc:CD196_2377 or caqu:CAQU_08040

45. Atp:Damp Phosphotransferase, EC 2.7.4.11, 2.7.4.3
   ATP + H+ + dAMP <=> ADP + dADP  (cytosol)
   Genes: cdc:CD196_0100

46. dATP:pyruvate 2-O-phosphotransferase, EC 2.7.1.40
   Phosphoenolpyruvate + H+ + dADP <=> Pyruvate + dATP  (cytosol)
   Genes: cdc:CD196_3170

47. 2'-Deoxyguanosine 5'-triphosphate diphosphohydrolase, EC 3.6.1.-, 3.6.1.19
   dGTP + H2O => dGMP + PPi + 2 H+  (cytosol)
   Genes: cst:CLOST_0588 or ntr:B0W44_04475 or fat:DVK85_12320

48. 2'-Deoxyguanosine 5'-monophosphate phosphohydrolase, EC 3.1.3.5
   H2O + dGMP => Deoxyguanosine + Phosphate  (cytosol)
   Genes: cck:Ccar_23420 or tco:Theco_1499 or cdc:CD196_2377 or caqu:CAQU_08040

49. Dgmp Phosphotransferase, EC 2.7.4.12, 2.7.4.8
   ATP + H+ + dGMP <=> ADP + dGDP  (cytosol)
   Genes: cdf:CD630_25880

50. Inosine 5'-triphosphate pyrophosphohydrolase, EC 3.6.1.-, 3.6.1.19, 3.6.1.8
   ITP + H2O => PPi + 2 H+ + IMP  (cytosol)
   Genes: cst:CLOST_0588 or ntr:B0W44_04475 or fat:DVK85_12320

51. Gtp Diphosphokinase, EC 2.7.6.5
   ATP + GTP <=> AMP + 2 H+ + Guanosine 5'-triphosphate,3'-diphosphate  (cytosol)
   Genes: cdf:CD630_03450 or aqt:FN924_06445 or cdf:CD630_27440

52. Guanosine-5'-Triphosphate,3'-Diphosphate Pyrophosphatase, EC 3.6.1.11, 3.6.1.40
   Guanosine 5'-triphosphate,3'-diphosphate + H2O => Phosphate + Guanosine 3',5'-bis(diphosphate) + H+  (cytosol)
   Genes: cdf:CD630_34910 or tid:Thein_0147

53. Guanosine-3',5'-bis(diphosphate) 3'-pyrophosphohydrolase, EC 3.1.7.2
   H2O + Guanosine 3',5'-bis(diphosphate) => PPi + GDP  (cytosol)
   Genes: cdf:CD630_27440

54. 2',3'-Cyclic GMP 3'-nucleotidohydrolase, EC 3.1.4.16
   2',3'-Cyclic GMP + H2O <=> Gp + H+  (cytosol)
   Genes: psor:RSJ16_04585 or cck:Ccar_23420 or psor:RSJ16_04590

55. 3'-nucleotidase (GMP), EC 3.1.3.6
   H2O + Gp => Guanosine + Phosphate  (cytosol)
   Genes: psor:RSJ16_04585 or cck:Ccar_23420 or psor:RSJ16_04590

56. 2',3'-Cyclic AMP 3'-nucleotidohydrolase, EC 3.1.4.16
   2',3'-Cyclic AMP + H2O <=> 3'-AMP + H+  (cytosol)
   Genes: psor:RSJ16_04585 or cck:Ccar_23420 or psor:RSJ16_04590

57. 3'-Adenosine monophosphate phosphohydrolase, EC 3.1.3.6
   H2O + 3'-AMP => Phosphate + Adenosine  (cytosol)
   Genes: psor:RSJ16_04585 or cck:Ccar_23420 or psor:RSJ16_04590

58. Allantoate deiminase, EC 3.5.3.9
   Allantoate + H2O + 2 H+ <=> Ureidoglycine + CO2 + NH3  (cytosol)
   Genes: cdc:CD196_1897

59. 5'-Nucleotidase, EC 3.1.3.5
   H2O + AMP => Phosphate + Adenosine  (cytosol)
   Genes: cck:Ccar_23420 or tco:Theco_1499 or cdc:CD196_2377 or caqu:CAQU_08040

60. Sulfate Adenylyltransferase, EC 2.7.7.4
   APS + PPi => Sulfate + ATP  (cytosol)
   Genes: azz:DEW08_13305 or siw:GH266_22410 or age:AA314_06455 or dvn:HQ394_03370 or ebi:EbC_35320 or cace:CACET_c13400

61. Adenylylsulfate Kinase, EC 2.7.1.25
   ATP + APS <=> 3-phosphoadenylylsulfate + ADP + H+  (cytosol)
   Genes: azz:DEW08_13305 or siw:GH266_22410 or age:AA314_06455 or dvn:HQ394_03370 or cace:CACET_c13400

62. APS:ATP adenylyltransferase, EC 2.7.7.53
   ATP + APS => AppppA + Sulfate + H+  (cytosol)
   Genes: mets:DK389_12320

63. P1,P4-Bis(5'-Adenosyl)-Tetraphosphate Adenylohydrolase, EC 3.6.1.17, 3.6.1.61
   H2O + AppppA <=> ATP + AMP + H+  (cytosol)
   Genes: dmr:Deima_2556 or tth:TT_C1859

64. ADP:ATP adenylyltransferase, EC 2.7.7.53
   ATP + ADP => Phosphate + H+ + AppppA  (cytosol)
   Genes: mets:DK389_12320

65. Phosphoribosylaminoimidazole-Succinocarboxamide Synthetase, EC 6.3.2.6
   ATP + L-Aspartate + 5'-Phosphoribosyl-4-carboxy-5-aminoimidazole => ADP + Phosphate + 2 H+ + SAICAR  (cytosol)
   Genes: cdf:CD630_04890 or cdf:CD630_02190

66. Bis(5'-Adenosyl)-Triphosphatase, EC 3.6.1.29
   ApppA + H2O => ADP + AMP + H+  (cytosol)
   Genes: kdi:Krodi_0287

67. P1,P4-Bis(5'-nucleosyl)-tetraphosphate nucleotidohydrolase, EC 3.6.1.17
   XppppX + H2O => H+ + XMP + XTP  (cytosol)
   Genes: tth:TT_C1859

68. XTP pyrophosphohydrolase, EC 3.6.1.-, 3.6.1.19, 3.6.1.66
   XTP + H2O => XMP + PPi + 2 H+  (cytosol)
   Genes: cst:CLOST_0588 or ntr:B0W44_04475 or fat:DVK85_12320

69. Bis(5'-Nucleosyl)-Tetraphosphatase (Asymmetrical), EC 3.6.1.17
   GppppG + H2O => GTP + H+ + GMP  (cytosol)
   Genes: tth:TT_C1859

70. 1-(5'-Phosphoribosyl)-5-Amino-4-Imidazolecarboxamide:Pyrophosphate Phosphoribosyltransferase, EC 2.4.2.7
   5-Amino-4-imidazolecarboxyamide + PRPP => AICAR + PPi + H+  (cytosol)
   Genes: syf:Synpcc7942_2454 or cdf:CD630_27450

71. Glutamine Ribosylpyrophosphate 5-Phosphate Amidotransferase, EC 2.4.2.14
   H2O + L-Glutamine + PRPP => 5-Phosphoribosylamine + PPi + L-Glutamate + H+  (cytosol)
   Genes: cdf:CD630_02200

72. Phosphoribosylglycinamide Synthetase, EC 6.3.4.13
   ATP + Glycine + 5-Phosphoribosylamine => ADP + Phosphate + H+ + GAR  (cytosol)
   Genes: cdc:CD196_0234

73. Adenylokinase, EC 2.7.4.3
   ATP + AMP + H+ <=> 2 ADP  (cytosol)
   Genes: cdc:CD196_0100

Genes: cdf:CD630_17650, phy:AJ81_03485, erwi:GN242_01520, cdf:CD630_12200, mla:Mlab_0185, cdf:CD630_34910, tid:Thein_0147, cdc:CD196_1666, arf:AR1Y2_1817, csb:CLSA_c42790, saf:SULAZ_1426, aaxa:NCTC10138_00241, dvl:Dvul_0060, cdc:CD196_1979, cia:BEN51_12455, lacs:H4075_07010, apr:Apre_1105, cdf:CD630_02180, lld:P620_08300, cdc:CD196_0790, cdc:CD196_0233, cst:CLOST_0588, ntr:B0W44_04475, fat:DVK85_12320, cdc:CD196_1197, cdf:CD630_02220, hco:LOKO_01542, cdc:CD196_0235, cdf:CD630_03450, aqt:FN924_06445, cdf:CD630_27440, cdc:CD196_0211, psor:RSJ16_04585, cck:Ccar_23420, psor:RSJ16_04590, cdc:CD196_1897, tco:Theco_1499, cdc:CD196_2377, caqu:CAQU_08040, azz:DEW08_13305, siw:GH266_22410, age:AA314_06455, dvn:HQ394_03370, ebi:EbC_35320, cace:CACET_c13400, mru:mru_1208, mka:MK1600, mfs:MFS40622_0148, nir:NSED_00660, cdf:CD630_23350, mets:DK389_12320, cdf:CD630_04890, cdf:CD630_02190, rob:CK5_30690, sgp:SpiGrapes_1153, ssm:Spirs_2729, mta:Moth_1999, bsu:BSU32510, kdi:Krodi_0287, cdc:CD196_1740, cdc:CD196_1585, dmr:Deima_2556, tth:TT_C1859, cdc:CD196_0231, erm:EYR00_11420, clt:CM240_2724, bpro:PMF13cell1_05378, cdf:CD630_26910, cdc:CD196_3045, syf:Synpcc7942_2454, cdf:CD630_27450, esg:EsVE80_15250, cdf:CD630_23300, ols:Olsu_1422, cdc:CD196_1084, cdf:CD630_16600, cdf:CD630_02200, cdc:CD196_0234, cdc:CD196_0100, cdf:CD630_25880, cdc:CD196_1605, cdc:CD196_3468, kgy:EHF36_08190, cdc:CD196_3170